One subsystem of candida_albicans (mohammadmirhakkak/Candida-albicans-microbiome-interaction), a genome-scale metabolic model of Candida albicans: 16 reactions.
The model file names no subsystems; reactions are grouped by the subsystem or pathway that their identifiers have in BiGG, VMH, KEGG or MetaCyc, so a group may be only a fragment of its pathway.

- H2O + 2,5-dichloro-trans-dienelactone => 2,5-dichloromaleylacetate in the cytosol. 4-carboxymethylenebut-2-en-4-olide lactonohydrolase, no gene assigned.
- H2O + 2-chloro-cis-dienelactone => 2-chloromaleylacetate in the cytosol. 2-chloro-cis-dienelactone hydrolase, no gene assigned.
- NADH + 2-chloromaleylacetate <=> NAD(+) + chloride + 2-maleylacetate in the cytosol. rxn06904, no gene assigned.
- H2O + chloroacetate <=> glycolate + HCl in the cytosol. Chloroacetic acid halidohydrolase, no gene assigned.
- H2O + 2,4,5-trichloro-2,5-cyclohexadiene-1-diol <=> HCl + 2,5-dichloro-2,5-cyclohexadiene-1,4-diol in the cytosol. 2,4,5-trichloro-2,5-cyclohexadiene-1-diol dehalogenase, no gene assigned.
- H2O + 1,3,4,6-tetrachloro-1,4-cyclohexadiene <=> HCl + 2,4,5-trichloro-2,5-cyclohexadiene-1-diol in the cytosol. 1,3,4,6-tetrachloro-1,4-cyclohexadiene chlorohydrolase, no gene assigned.
- 2,4,5-trichloro-2,5-cyclohexadiene-1-diol <=> HCl + 2,5-dichlorophenol in the cytosol. rxn03780, no gene assigned.
- HCl + 1,2,4-trichlorobenzene <=> 1,3,4,6-tetrachloro-1,4-cyclohexadiene in the cytosol. rxn03779, no gene assigned.
- H2O + beta-1,2,3,4,5,6-Hexachlorocyclohexane <=> HCl + beta-2,3,4,5,6-Pentachlorocyclohexanol in the cytosol. beta-hexachlorocyclohexane halidohydrolase, no gene assigned.
- (+)-4-chloromuconolactone <=> HCl + cis-dienelactone in the cytosol. rxn06711, no gene assigned.
- H2O + beta-2,3,4,5,6-Pentachlorocyclohexanol <=> HCl + beta-2,3,5,6-Tetrachloro-1,4-cyclohexanediol in the cytosol. beta-2,3,4,5,6-Pentachlorocyclohexanol halidohydrolase, no gene assigned.
- H2O + cis-dienelactone => 2-maleylacetate in the cytosol. 4-Carboxymethylenebut-2-en-4-olide lactonohydrolase, no gene assigned.
- 2-chloro-cis-dienelactone <=> 2-chloro-trans-dienelactone in the cytosol. cis-2-Chloro-4-carboxymethylenebut-2-en-1,4-olide cis-trans-isomerase, no gene assigned.
- H2O + trans-dienelactone => 2-maleylacetate in the cytosol. 4-carboxymethylenebut-2-en-4-olide lactonohydrolase, no gene assigned.
- H2O + 2,3,5-Trichlorodienelactone <=> 2,3,5-Trichloromaleylacetate in the cytosol. 2,3,5-trichlorodienelactone lactonohydrolase, no gene assigned.
- H2O + protoanemonin => cis-Acetylacrylate in the cytosol. Protoanemonin lactonohydrolase, no gene assigned.

Subsystem: Chlorocyclohexane and chlorobenzene degradation